AGORA2 Escherichia coli 99 0839: Cholesterol metabolism
Organism: Escherichia coli 99 0839
4 reactions and 5 genes.

reaction | equation | compartment | EC | gene rule | PMID
DMATT: Dimethylallyltranstransferase | Dimethylallyl diphosphate + Isopentenyl diphosphate → Geranyl diphosphate + Diphosphate | cytosol | 2.5.1.1 | unknown genes and (BC42_RS06235 or WP_001047341.1) and (WP_000347215.1 or BC42_RS20730) | -
GRTT: Geranyltranstransferase | Geranyl diphosphate + Isopentenyl diphosphate → Farnesyl diphosphate + Diphosphate | cytosol | 2.5.1.10 | unknown genes and (WP_000347215.1 or BC42_RS20730) and (BC42_RS06235 or WP_001047341.1)) or (WP_000347215.1 or BC42_RS20730) | -
FRTT: Farnesyltranstransferase | Farnesyl diphosphate + Isopentenyl diphosphate → 2-trans,6-trans,10-trans-geranylgeranyl diphosphate(3-) + Diphosphate | cytosol | 2.5.1.29 | WP_001047341.1 or BC42_RS06235 | -
FT: Farnesyltranstransferase (Trans, Trans, Cis-Geranylgeranyl Diphosphate-Generating) | Farnesyl diphosphate + Isopentenyl diphosphate → Diphosphate + trans,trans,cis-Geranylgeranyl diphosphate | cytosol | 2.5.1.- | BC42_RS22155 | -

Genes: BC42_RS06235, WP_001047341.1, WP_000347215.1, BC42_RS20730, BC42_RS22155